One subsystem of 1496.3080.PATRIC.KEGGprot.bhi (csbl/cdifficile_diet_interactions), a genome-scale metabolic model of an organism or community that the file does not name: 3 reactions and 4 genes.
The model file names no subsystems; reactions are grouped by the subsystem or pathway that their identifiers have in BiGG, VMH, KEGG or MetaCyc, so a group may be only a fragment of its pathway.
Identifiers like wci:WS105_0555 are KEGG genes, often of other species, which seem to stand in for this genome's matching genes.

- BIOT + ATP -> Biotinyl-5-AMP + PPi in the cytosol. Biotin:CoA ligase (AMP-forming) (EC 6.2.1.11, 6.3.4.10, 6.3.4.11), encoded by wci:WS105_0555 or hwc:Hqrw_3305 or cdf:CD630_35580.
- Apo-[carboxylase] + Biotinyl-5-AMP <-> Holo-[carboxylase] + AMP + 2 H+ in the cytosol. Biotinyl-5'-AMP:apo-[carboxylase] ligase (AMP-forming) (EC 6.3.4.10, 6.3.4.11, 6.3.4.15), encoded by wci:WS105_0555 or hwc:Hqrw_3305 or cdf:CD630_35580.
- 7-8-Diaminononanoate + ATP + CO2 -> Dethiobiotin + ADP + Phosphate + 3 H+ in the cytosol. 7,8-Diaminononanoate:carbon-dioxide cyclo-ligase (EC 6.3.3.3), encoded by sgl:SG1466.

Genes: wci:WS105_0555, hwc:Hqrw_3305, cdf:CD630_35580, sgl:SG1466

Subsystem: Biotin metabolism